One subsystem of 1343064.4 (emmamglass/PATHGENN), a genome-scale metabolic model of Staphylococcus aureus subsp. aureus ST772-MRSA-V: 3 reactions and 5 genes.
The model file names no subsystems; reactions are grouped by the subsystem or pathway that their identifiers have in BiGG, VMH, KEGG or MetaCyc, so a group may be only a fragment of its pathway.
Gene identifiers with a prefix, such as sam:MW0211, appear to be sequence matches in KEGG and can belong to other species.

- Acetate + Lactoyl-CoA <=> Acetyl-CoA + L-Lactate in the cytosol. rxn03798 (EC 2.8.3.1), encoded by sam:MW0211.
- Acrylamide + H2O => Acrylate + NH3 in the cytosol. Acrylamidase (EC 3.5.1.4), encoded by vei:Veis_0353 or lagg:B0E33_10030.
- 3-Vinylcatechol + O2 => 2-Hydroxy-6-oxoocta-2,4,7-trienoate + H+ in the cytosol. rxn03704 (EC 1.13.11.2), encoded by sau:SA2310 or sar:SAR1171.

Genes: sam:MW0211, vei:Veis_0353, lagg:B0E33_10030, sau:SA2310, sar:SAR1171

Subsystem: Styrene degradation